D-Alanine metabolism in Campylobacter coli 15-537360
Subsystem of 1358410.3 (emmamglass/Bacterial_Pathogens_GENRE_Database), a genome-scale metabolic model of Campylobacter coli 15-537360. It holds 3 reactions and 5 genes.
The model file names no subsystems; reactions are grouped by the subsystem or pathway that their identifiers have in BiGG, VMH, KEGG or MetaCyc, so a group may be only a fragment of its pathway.
The model names genes by KEGG entries, such as ccc:G157_04260. These are probably homologs, not this organism's own genes.

1. ALAR, EC 5.1.1.1
   L-Alanine <=> D-Alanine  (cytosol)
   Genes: ccc:G157_04260

2. D-Alanine:poly(ribitol phosphate) ligase (AMP-forming), EC 6.1.1.13
   D-Alanine + (Ribitol phosphate)n + ATP <=> O-D-Alanyl-poly(ribitol phosphate) + AMP + PPi + H+  (cytosol)
   Genes: bby:CY96_29290 or ccq:N149_1267 or cff:CFF8240_1464

3. ALAALAr, EC 6.3.2.4
   ATP + 2 D-Alanine => ADP + Phosphate + H+ + Ala-Ala  (cytosol)
   Genes: ccq:N149_0740

Genes: bby:CY96_29290, ccq:N149_1267, cff:CFF8240_1464, ccc:G157_04260, ccq:N149_0740